One subsystem of blankName (saracardoso/Metabolic_Models), a genome-scale metabolic model of Homo sapiens: 63 reactions and 99 genes.

1. MAR06632, EC 1.1.1.300
   NADP+ + retinol -> H+ + NADPH + retinal  (endoplasmic reticulum)
   Genes: RDH11 or DHRS9 or RDH8 or RDH10 or RDH12 or DHRS3

2. MAR06647, EC 1.2.1.36
   H2O + NAD+ + retinal -> 2 H+ + NADH + retinoate  (endoplasmic reticulum)
   Genes: ALDH1A2 or ALDH1A1 Closed in the default model.

3. MAR06658, EC 1.14.14.1
   H+ + NADPH + O2 + retinoate -> 18-hydroxy-all-trans-retinoate + H2O + NADP+  (endoplasmic reticulum)
   Genes: CYP3A43 or CYP2D6 or CYP3A5 or CYP2C18 or CYP2E1 or CYP2J2 or CYP19A1 or CYP1B1 or CYP2C9 or CYP2C8 or CYP1A1 or CYP1A2 or CYP4B1 or CYP2U1 or CYP3A4 or CYP3A7 or CYP2C19 or CYP2S1 or CYP4F11 or CYP4Z1 or CYP4F12 or CYP4X1 or CYP4F8 or CYP2B6 or CYP2F1 or CYP2A13 or CYP2A7 or CYP2A6
   Evidence: PMID 12091498, 10823918

4. MAR06660
   9-cis-retinoate <-> retinoate  (endoplasmic reticulum)
   Evidence: PMID 9647871

5. MAR06674, EC 1.2.1.36
   13-cis-retinal + H2O + NAD+ <-> 2 H+ + NADH + retinoate  (endoplasmic reticulum)
   Genes: ALDH1A2 or ALDH1A1
   Evidence: PMID 10559215

6. MAR06701, EC 1.14.-.-
   H+ + NADPH + O2 + retinoate -> 4-hydroxy-all-trans-retinoate + H2O + NADP+  (endoplasmic reticulum)
   Genes: CYP26A1

7. MAR06703, EC 1.14.-.-
   4-hydroxy-all-trans-retinoate + H+ + NADPH + O2 -> 4-oxo-all-trans-retinoate + 2 H2O + NADP+  (endoplasmic reticulum)
   Genes: CYP26B1

8. MAR08713, EC 2.4.1.17
   retinoate + UDP-glucuronate -> retinoyl-glucuronide + UDP  (endoplasmic reticulum)
   Genes: UGT1A1 or UGT1A8 or UGT1A10

9. MAR06649, EC 1.14.14.1
   H+ + NADPH + O2 + retinal -> 4-OH-retinal + H2O + NADP+  (endoplasmic reticulum)
   Genes: CYP1A2
   Evidence: PMID 9647871

10. MAR06650
   retinal -> 9-cis-retinal  (endoplasmic reticulum)
   Genes: RBP2 or RBP1
   Evidence: PMID 9647871

11. MAR06652, EC 1.2.1.36
   9-cis-retinal + H2O + NAD+ -> 9-cis-retinoate + 2 H+ + NADH  (endoplasmic reticulum)
   Genes: ALDH1A2 or ALDH1A1
   Evidence: PMID 11007799, 11279029, 10559215 Closed in the default model.

12. MAR06665, EC 1.14.-.-
   9-cis-retinoate + NADPH + O2 -> 4-oxo-9-cis-retinoate + H+ + H2O + NADP+  (endoplasmic reticulum)
   Genes: CYP26B1
   Evidence: PMID 12091498, 10823918

13. MAR06669, EC 2.4.1.17
   4-oxo-9-cis-retinoate + UDP-glucuronate -> 4-oxo-9-cis-retinoyl-beta-glucuronide + UDP  (endoplasmic reticulum)
   Genes: UGT2B10 or UGT2A3 or UGT2B28 or UGT3A1 or UGT2B4 or UGT1A6 or UGT3A2 or UGT2B7 or UGT2A1 or UGT2B15 or UGT2B17 or UGT2B11 or UGT1A5 or UGT1A9 or UGT1A1 or UGT1A8 or UGT1A10 or UGT1A3 or UGT1A7 or UGT1A4
   Evidence: PMID 8295481

14. MAR06654, EC 1.14.14.1
   9-cis-retinal + H+ + NADPH + O2 -> 4-OH-9-cis-retinal + H2O + NADP+  (endoplasmic reticulum)
   Genes: CYP1A2
   Evidence: PMID 9647871

15. MAR06656, EC 1.14.14.1
   4-OH-9-cis-retinal + H+ + NADPH + O2 -> 4-oxo-9-cis-retinal + 2 H2O + NADP+  (endoplasmic reticulum)
   Genes: CYP1A2

16. MAR06633, EC 1.1.1.1, 1.1.1.105
   NAD+ + retinol -> H+ + NADH + retinal  (endoplasmic reticulum)
   Genes: HSD17B6 or RDH5 or ADHFE1 or SDR16C5 or ADH6 or ADH1A or ADH7 or ADH1B or ADH5 or ADH4 or ADH1C

17. MAR06636, EC 3.1.1.1, 3.1.1.3
   H2O + retinyl-ester -> H+ + retinol + fatty acid pool  (cytosol)
   Genes: PNPLA4 or LIPE or PNPLA3 or LIPG or AADAC or DAGLA or RBP4 or CES5A or DAGLB or LIPC or CEL or CES3 or CES2 or PNLIP or PNPLA2 or LIPF or PNLIPRP1 or CES1 or PNLIPRP3 or PNLIPRP2 Closed in the default model.

18. MAR06630, EC 1.1.1.300
   NADP+ + retinol -> H+ + NADPH + retinal  (cytosol)
   Genes: RDH11 or DHRS9 or RDH8 or RDH10 or RDH12 or DHRS3 Closed in the default model.

19. MAR06646, EC 1.2.1.36
   H2O + NAD+ + retinal -> 2 H+ + NADH + retinoate  (cytosol)
   Genes: ALDH1A2 or ALDH1A1 Closed in the default model.

20. MAR06657, EC 1.14.14.1
   H+ + NADPH + O2 + retinoate -> 18-hydroxy-all-trans-retinoate + H2O + NADP+  (cytosol)
   Genes: CYP3A43 or CYP2D6 or CYP3A5 or CYP2C18 or CYP2E1 or CYP2J2 or CYP19A1 or CYP1B1 or CYP2C9 or CYP2C8 or CYP1A1 or CYP1A2 or CYP4B1 or CYP2U1 or CYP3A4 or CYP3A7 or CYP2C19 or CYP2S1 or CYP4F11 or CYP4Z1 or CYP4F12 or CYP4X1 or CYP4F8 or CYP2B6 or CYP2F1 or CYP2A13 or CYP2A7 or CYP2A6
   Evidence: PMID 12091498, 10823918

21. MAR06700, EC 1.14.-.-
   H+ + NADPH + O2 + retinoate -> 4-hydroxy-all-trans-retinoate + H2O + NADP+  (cytosol)
   Genes: CYP26A1

22. MAR06702, EC 1.14.-.-
   4-hydroxy-all-trans-retinoate + H+ + NADPH + O2 -> 4-oxo-all-trans-retinoate + 2 H2O + NADP+  (cytosol)
   Genes: CYP26B1

23. MAR08698
   2 H+ + NADPH + retinoate -> H2O + NADP+ + retinal  (cytosol) Closed in the default model.

24. MAR06648, EC 1.14.14.1
   H+ + NADPH + O2 + retinal -> 4-OH-retinal + H2O + NADP+  (cytosol)
   Genes: CYP1A2
   Evidence: PMID 9647871

25. MAR06651
   retinal -> 11-cis-retinal  (cytosol)
   Genes: RBP2 or RBP1 Closed in the default model.

26. MAR06638, EC 1.1.1.105
   11-cis-retinal + H+ + NADH -> 11-cis-retinol + NAD+  (cytosol)
   Genes: HSD17B6 or RDH5 or RDH16 or RLBP1 or DHRS4 or SDR16C5 or DHRS4L2 or RBP3 Closed in the default model.

27. MAR08711
   11-cis-retinol <-> retinol  (cytosol)

28. MAR06631, EC 1.1.1.1, 1.1.1.105
   NAD+ + retinol -> H+ + NADH + retinal  (cytosol)
   Genes: HSD17B6 or RDH5 or ADHFE1 or SDR16C5 or ADH6 or ADH1A or ADH7 or ADH1B or ADH5 or ADH4 or ADH1C Closed in the default model.

29. MAR06690
   APE + H+ + H2O <-> PE-LD pool + retinal  (cytosol)

30. MAR06691
   A2PE-H2 + H2O <-> APE + H+ + retinal  (cytosol)

31. MAR08702
   9-cis-retinal <-> retinal  (cytosol)

32. MAR06634, EC 1.14.-.-
   NADPH + O2 + retinol -> 4-oxoretinol + H+ + H2O + NADP+  (cytosol)
   Genes: CYP26A1

33. MAR06641, EC 1.14.-.-
   H+ + NADPH + O2 + retinol -> 4-hydroxyvitamin A1 + H2O + NADP+  (cytosol)
   Genes: CYP26B1
   Evidence: PMID 9581846

34. MAR06643
   retinol -> 9-cis-retinol  (cytosol)
   Genes: RBP2 or RBP1

35. MAR06645
   retinol -> 13-cis-retinol  (cytosol)
   Genes: RBP2 or RBP1 Closed in the default model.

36. MAR08709, EC 1.1.1.105
   11-cis-retinal + H+ + NADPH -> 11-cis-retinol + NADP+  (cytosol)
   Genes: HSD17B6 or RDH5 or RDH16 or RLBP1 or DHRS4 or SDR16C5 or DHRS4L2 or RBP3 Closed in the default model.

37. MAR08700
   H+ + NADPH + O2 + retinoate -> 4-hydroxyretinoic acid + H2O + NADP+  (cytosol)
   Genes: CYP2J2 or CYP2C9 or CYP2C8 Closed in the default model.

38. MAR06637, EC 3.1.1.64
   H2O + retinyl-ester -> 11-cis-retinol + H+ + fatty acid pool  (cytosol)
   Genes: RPE65 Closed in the default model.

39. MAR06642, EC 1.14.-.-
   H+ + NADPH + O2 + retinol -> 4-hydroxyvitamin A1 + H2O + NADP+  (endoplasmic reticulum)
   Genes: CYP26B1
   Evidence: PMID 9581846

40. MAR06644, EC 1.1.1.105
   9-cis-retinal + H+ + NADH -> 9-cis-retinol + NAD+  (cytosol)
   Genes: HSD17B6 or RDH5 or RDH16 or RLBP1 or DHRS4 or SDR16C5 or DHRS4L2 or RBP3 Closed in the default model.

41. MAR06653, EC 1.14.14.1
   9-cis-retinal + H+ + NADPH + O2 -> 4-OH-9-cis-retinal + H2O + NADP+  (cytosol)
   Genes: CYP1A2
   Evidence: PMID 9647871

42. MAR06655, EC 1.14.14.1
   4-OH-9-cis-retinal + H+ + NADPH + O2 -> 4-oxo-9-cis-retinal + 2 H2O + NADP+  (cytosol)
   Genes: CYP1A2

43. MAR06659
   9-cis-retinoate -> retinoate  (cytosol)
   Evidence: PMID 9647871 Closed in the default model.

44. MAR06664, EC 1.14.-.-
   9-cis-retinoate + NADPH + O2 -> 4-oxo-9-cis-retinoate + H+ + H2O + NADP+  (cytosol)
   Genes: CYP26B1
   Evidence: PMID 12091498, 10823918

45. MAR06668, EC 2.4.1.17
   4-oxo-9-cis-retinoate + UDP-glucuronate <-> 4-oxo-9-cis-retinoyl-beta-glucuronide + UDP  (cytosol)
   Genes: UGT2B10 or UGT2A3 or UGT2B28 or UGT3A1 or UGT2B4 or UGT1A6 or UGT3A2 or UGT2B7 or UGT2A1 or UGT2B15 or UGT2B17 or UGT2B11 or UGT1A5 or UGT1A9 or UGT1A1 or UGT1A8 or UGT1A10 or UGT1A3 or UGT1A7 or UGT1A4
   Evidence: PMID 8295481

46. MAR06672
   13-cis-retinal -> retinal  (cytosol)
   Evidence: PMID 9647871 Closed in the default model.

47. MAR06673
   13-cis-retinal -> retinal  (endoplasmic reticulum)
   Evidence: PMID 9647871 Closed in the default model.

48. MAR06675, EC 1.2.1.36
   13-cis-retinal + H2O + NAD+ <-> 13-cis-retinoate + 2 H+ + NADH  (cytosol)
   Genes: ALDH1A2 or ALDH1A1
   Evidence: PMID 10559215, 11007799

49. MAR06661
   13-cis-retinoate -> retinoate  (cytosol)
   Genes: GSTM1
   Evidence: PMID 9647871 Closed in the default model.

50. MAR06679, EC 2.4.1.17
   13-cis-retinoate + UDP-glucuronate -> 13-cis-retinoyl-glucuronide + UDP  (cytosol)
   Genes: UGT2B10 or UGT2A3 or UGT2B28 or UGT3A1 or UGT2B4 or UGT1A6 or UGT3A2 or UGT2B7 or UGT2A1 or UGT2B15 or UGT2B17 or UGT2B11 or UGT1A5 or UGT1A9 or UGT1A1 or UGT1A8 or UGT1A10 or UGT1A3 or UGT1A7 or UGT1A4
   Evidence: PMID 10702251

51. MAR06687, EC 1.14.-.-
   13-cis-retinoate + H+ + NADPH + O2 -> 5,8-epoxy-13-cis-retinoate + H2O + NADP+  (cytosol)
   Genes: CYP26B1
   Evidence: PMID 11221542

52. MAR06676, EC 1.2.1.36
   13-cis-retinal + H2O + NAD+ -> 13-cis-retinoate + 2 H+ + NADH  (endoplasmic reticulum)
   Genes: ALDH1A2 or ALDH1A1
   Evidence: PMID 10559215, 11007799 Closed in the default model.

53. MAR06662
   13-cis-retinoate -> retinoate  (endoplasmic reticulum)
   Evidence: PMID 9647871 Closed in the default model.

54. MAR06680, EC 2.4.1.17
   13-cis-retinoate + UDP-glucuronate -> 13-cis-retinoyl-beta-D-glucuronide + UDP  (endoplasmic reticulum)
   Genes: UGT2B10 or UGT2A3 or UGT2B28 or UGT3A1 or UGT2B4 or UGT1A6 or UGT3A2 or UGT2B7 or UGT2A1 or UGT2B15 or UGT2B17 or UGT2B11 or UGT1A5 or UGT1A9 or UGT1A1 or UGT1A8 or UGT1A10 or UGT1A3 or UGT1A7 or UGT1A4
   Evidence: PMID 10702251

55. MAR06682, EC 1.14.-.-
   13-cis-retinoate + H+ + NADPH + O2 -> 4-oxo-13-cis-retinoate + H2O + NADP+  (endoplasmic reticulum)
   Genes: CYP26B1
   Evidence: PMID 12091498, 10823918

56. MAR08717, EC 2.4.1.17
   13-cis-retinoate + UDP-glucuronate -> 13-cis-retinoyl-glucuronide + UDP  (endoplasmic reticulum)
   Genes: UGT1A1 or UGT1A8 or UGT1A10 Closed in the default model.

57. MAR06677, EC 1.14.-.-
   13-cis-retinal + H+ + NADPH + O2 -> 4-OH-13-cis-retinal + H2O + NADP+  (cytosol)
   Genes: CYP26A1
   Evidence: PMID 9647871

58. MAR06678, EC 1.14.-.-
   13-cis-retinal + H+ + NADPH + O2 -> 4-OH-13-cis-retinal + H2O + NADP+  (endoplasmic reticulum)
   Genes: CYP26A1
   Evidence: PMID 9647871

59. MAR06692
   A2PE-H2 + FAD <-> A2PE + FADH2  (cytosol)

60. MAR06693
   A2PE + H2O <-> H+ + N-retinylidene-N-retinylethanolamine + phosphatidate-LD-PE pool  (cytosol)

61. MAR08697, EC 3.1.6.14
   beta-carotene + O2 -> 2 retinal  (cytosol)
   Genes: BCO1

62. MAR08699
   13-cis-retinal + H2O + NADP+ -> 13-cis-retinoate + 2 H+ + NADPH  (cytosol) Closed in the default model.

63. MAR08710, EC 1.1.1.315
   13-cis-retinal + H+ + NADH -> 13-cis-retinol + NAD+  (cytosol)
   Genes: RDH5 Closed in the default model.

Subsystem: Retinol metabolism